SRR9206143.asm1 (Gibbons-Lab/2021_microbiome_course_data): Redox Metabolism
Organism: an organism or community that the file does not name
7 reactions and 9 genes.
The model file names no subsystems; reactions are grouped by the subsystem or pathway that their identifiers have in BiGG, VMH, KEGG or MetaCyc, so a group may be only a fragment of its pathway.

1. Aldehyde dehydrogenase  formaldehyde  NAD (ALDD1), EC 1.2.1.46
   Formaldehyde + H2O + NAD+ => Formate + 2 H+ + NADH  (cytosol)
   Genes: k141_100_3 or k141_51_13 or k141_76_13

2. CYTBD2
   2 H+ [cytosol] + Menaquinol 8 [cytosol] + 0.5 O2 [cytosol] => H2O [cytosol] + 2 H+ [extracellular space] + Menaquinone 8 [cytosol]
   Genes: k141_76_72

3. MYCTR
   2 Mycothiol (reduced) + NADP+ <=> H+ + Mycothiol (oxidized - dimer) + NADPH  (cytosol)
   Genes: k141_97_5

4. MYCTR2
   Oxidized glutathione + 2 Mycothiol (reduced) => 2 Reduced glutathione + Mycothiol (oxidized - dimer)  (cytosol)
   Genes: k141_97_5

5. Nitronate Monooxygenase (NMO)
   Ethanolamine + Reduced FMN + O2 => Acetaldehyde + FMN C17H19N4O9P + Nitrite + 6 H+  (cytosol)
   Genes: k141_119_14 or k141_38_44

6. CMCBTFL
   Carboxymycobactin T (R=8 carbon, final carbon is carboxyl group) [cytosol] + Iron (Fe3+) [extracellular space] => Iron(III) chelated carboxymycobactin T (R=8 carbon, final carbon is carboxyl group) [cytosol]
   Genes: k141_140_108 and k141_140_109

7. CMCBTFU
   Iron(III) chelated carboxymycobactin T (R=8 carbon, final carbon is carboxyl group) => Carboxymycobactin T (R=8 carbon, final carbon is carboxyl group) + Iron (Fe3+) + H+  (cytosol)
   Genes: k141_140_108 and k141_140_109

Genes: k141_100_3, k141_51_13, k141_76_13, k141_140_108, k141_140_109, k141_76_72, k141_97_5, k141_119_14, k141_38_44